# Riboflavin metabolism - Bordetella pertussis CS
KEGG pathway bpc00740
Organism: Bordetella pertussis CS (Prokaryotes > Bacteria > Betaproteobacteria > Bordetella)
Derived from the reference map by orthology, which does not show that the pathway is active here.
Class: Metabolism > Metabolism of cofactors and vitamins

[Riboflavin biosynthesis, plants and bacteria, GTP => riboflavin/FMN/FAD (module M00125, partly present)]
1) GTP => 2,5-Diamino-6-(5-phospho-D-ribosylamino)pyrimidin-4(3H)-one. GTP + 4 H2O <=> Formate + 2,5-Diamino-6-(5-phospho-D-ribosylamino)pyrimidin-4(3H)-one + 2 Orthophosphate (R00425, EC 3.5.4.25). Catalysed by 3,4-dihydroxy 2-butanone 4-phosphate synthase / GTP cyclohydrolase II: ribB (BPTD_3434).
2) 2,5-Diamino-6-(5-phospho-D-ribosylamino)pyrimidin-4(3H)-one => 5-Amino-6-(5'-phosphoribosylamino)uracil. 2,5-Diamino-6-(5-phospho-D-ribosylamino)pyrimidin-4(3H)-one + H2O <=> 5-Amino-6-(5'-phosphoribosylamino)uracil + Ammonia (R03459, EC 3.5.4.26). Catalysed by diaminohydroxyphosphoribosylaminopyrimidine deaminase / 5-amino-6-(5-phosphoribosylamino)uracil reductase: BPTD_2917.
3) 5-Amino-6-(5'-phosphoribosylamino)uracil => 5-Amino-6-(5'-phospho-D-ribitylamino)uracil. 5-Amino-6-(5'-phospho-D-ribitylamino)uracil + NADP+ <=> 5-Amino-6-(5'-phosphoribosylamino)uracil + NADPH + H+ (R03458, EC 1.1.1.193). Catalysed by diaminohydroxyphosphoribosylaminopyrimidine deaminase / 5-amino-6-(5-phosphoribosylamino)uracil reductase: BPTD_2917.
4) 5-Amino-6-(5'-phospho-D-ribitylamino)uracil => 5-Amino-6-(1-D-ribitylamino)uracil. Reaction R07280. No gene is listed for this step.
5) New starting compound: D-Ribulose 5-phosphate => L-3,4-Dihydroxybutan-2-one 4-phosphate. D-Ribulose 5-phosphate <=> L-3,4-Dihydroxybutan-2-one 4-phosphate + Formate (R07281, EC 4.1.99.12). Catalysed by 3,4-dihydroxy 2-butanone 4-phosphate synthase: ribB (BPTD_0462); 3,4-dihydroxy 2-butanone 4-phosphate synthase / GTP cyclohydrolase II: ribB.
6) 5-Amino-6-(1-D-ribitylamino)uracil + L-3,4-Dihydroxybutan-2-one 4-phosphate => 6,7-Dimethyl-8-(D-ribityl)lumazine. 5-Amino-6-(1-D-ribitylamino)uracil + L-3,4-Dihydroxybutan-2-one 4-phosphate <=> 6,7-Dimethyl-8-(D-ribityl)lumazine + 2 H2O + Orthophosphate (R04457, EC 2.5.1.78). Catalysed by 6,7-dimethyl-8-ribityllumazine synthase: ribH (BPTD_3435).
7) 6,7-Dimethyl-8-(D-ribityl)lumazine => Riboflavin. 2 6,7-Dimethyl-8-(D-ribityl)lumazine <=> Riboflavin + 5-Amino-6-(1-D-ribitylamino)uracil (R00066, EC 2.5.1.9). Catalysed by riboflavin synthase: ribE (BPTD_2826).
8) Riboflavin => FMN. ATP + Riboflavin <=> ADP + FMN (R00549, EC 2.7.1.26). Catalysed by riboflavin kinase / FMN adenylyltransferase: ribF (BPTD_1731).
9) FMN => FAD. ATP + FMN <=> Diphosphate + FAD (R00161, EC 2.7.7.2). Catalysed by riboflavin kinase / FMN adenylyltransferase: ribF.

[Further reactions]
* Dimethylallyl phosphate + Reduced FMN => Prenylated FMNH2. Dimethylallyl phosphate + Reduced FMN <=> Prenylated FMNH2 + Orthophosphate (R11225, EC 2.5.1.129). Catalysed by flavin prenyltransferase: BPTD_0688.
* Dimethylallyl diphosphate => Dimethylallyl phosphate. Dimethylallyl diphosphate + H2O <=> Dimethylallyl phosphate + Orthophosphate (R12896, EC 3.6.1.-). Catalysed by ADP-ribose diphosphatase: BPTD_1185.

[Compounds on the reference map, across all species]
FAD; GTP; FMN; D-Ribulose 5-phosphate; Dimethylallyl diphosphate; Riboflavin; Ribitol; Reduced riboflavin; 5-Amino-6-(5'-phosphoribosylamino)uracil; 2,5-Diamino-6-(5-phospho-D-ribosylamino)pyrimidin-4(3H)-one; FADH2; Prenol; Lumichrome; Reduced FMN; Dimethylbenzimidazole; 6,7-Dimethyl-8-(D-ribityl)lumazine; 5-Amino-6-(5'-phospho-D-ribitylamino)uracil; 5-Amino-6-(1-D-ribitylamino)uracil; 7-Hydroxy-6-methyl-8-ribityllumazine; L-3,4-Dihydroxybutan-2-one 4-phosphate; 2-Amino-5-formylamino-6-(5-phospho-D-ribosylamino)pyrimidin-4(3H)-one; 2,5-Diamino-6-(5-phospho-D-ribitylamino)pyrimidin-4(3H)-one; Dimethylallyl phosphate; Prenylated FMNH2

[Related pathways]
* Pentose phosphate pathway; Pentose and glucuronate interconversions; Purine metabolism; Porphyrin metabolism; Terpenoid backbone biosynthesis
